Cardiolipin Biosynthesis CL(i-14:0/15:0/i-15:0/17:0) (SMP0681166)

Organism: Rattus norvegicus
Category: Metabolite Pathway / Metabolic
Propagated by homology from SMP0233152

Summary
Cardiolipin (CL) is an important component of the inner mitochondrial membrane where it constitutes about 20% of the total lipid composition. It is essential for the optimal function of numerous enzymes that are involved in mitochondrial energy metabolism (Wikipedia). Cardiolipin biosynthesis occurs mainly in the mitochondria, but there also exists an alternative synthesis route for CDP-diacylglycerol that takes place in the endoplasmic reticulum. This second route may supplement this pathway. All membrane-localized enzymes are coloured dark green in the image. First, dihydroxyacetone phosphate (or glycerone phosphate) from glycolysis is used by the cytosolic enzyme glycerol-3-phosphate dehydrogenase [NAD(+)] to synthesize sn-glycerol 3-phosphate. Second, the mitochondrial outer membrane enzyme glycerol-3-phosphate acyltransferase esterifies an acyl-group to the sn-1 position of sn-glycerol 3-phosphate to form 1-acyl-sn-glycerol 3-phosphate (lysophosphatidic acid or LPA). Third, the enzyme 1-acyl-sn-glycerol-3-phosphate acyltransferase converts LPA into phosphatidic acid (PA or 1,2-diacyl-sn-glycerol 3-phosphate) by esterifying an acyl-group to the sn-2 position of the glycerol backbone. PA is then transferred to the inner mitochondrial membrane to continue cardiolipin synthesis. Fourth, magnesium-dependent phosphatidate cytidylyltransferase catalyzes the conversion of PA into CDP-diacylglycerol. Fifth, CDP-diacylglycerol--glycerol-3-phosphate 3-phosphatidyltransferase synthesizes phosphatidylglycerophosphate (PGP). Sixth, phosphatidylglycerophosphatase and protein-tyrosine phosphatase dephosphorylates PGP to form phosphatidylglycerol (PG). Last, cardiolipin synthase catalyzes the synthesis of cardiolipin by transferring a phosphatidyl group from a second CDP-diacylglycerol to PG. It requires a divalent metal cation cofactor.

References
PMID 15057822, PMID 22673903, PMID 15489334, PMID 15632090